model_modified (SysBioChalmers/EnzymeConstrained_humanModels): Fatty acid oxidation (part 2 of 3)
Organism: Homo sapiens
383 reactions and 57 genes.

132. Palmitoyl Coenzyme A:L-Carnitine O-Palmitoyltransferase (r0443), EC 2.3.1.21
   arachidonyl-CoA + L-carnitine -> CoA + arachidonyl-carnitine  (peroxisome)
   Genes: CPT1A and CPT2
   Evidence: PMID 1735445, 1988962, 2355017, 6361812, 7892212

133. Beta Oxidation of Long Chain Fatty Acid (FAOXC2442246x), EC 4.2.1.74
   (9Z,12Z,15Z,18Z)-tetracosatetraenoyl-CoA + CoA + H2O + NAD+ + O2 -> acetyl-CoA + H+ + H2O2 + NADH + (7Z,10Z,13Z,16Z)-docosatetraenoyl-CoA  (peroxisome)
   Genes: (ACAA1 and HSD17B4 and ACOX1) or (ACAA1 and EHHADH and ACOX1)

134. Beta Oxidation of Long Chain Fatty Acid (FAOXC2452253x), EC 4.2.1.74
   (9Z,12Z,15Z,18Z,21Z)-tetracosapentaenoyl-CoA + CoA + H2O + NAD+ + O2 -> acetyl-CoA + H+ + H2O2 + NADH + (7Z,10Z,13Z,16Z,19Z)-docosapentaenoyl-CoA  (peroxisome)
   Genes: (ACAA1 and HSD17B4 and ACOX1) or (ACAA1 and EHHADH and ACOX1)

135. Beta Oxidation of Long Chain Fatty Acid (FAOXC2452256x), EC 4.2.1.74
   (6Z,9Z,12Z,15Z,18Z)-tetracosapentaenoyl-CoA + CoA + H2O + NAD+ + O2 -> (4Z,7Z,10Z,13Z,16Z)-docosapentaenoyl-CoA + acetyl-CoA + H+ + H2O2 + NADH  (peroxisome)
   Genes: (ACAA1 and HSD17B4 and ACOX1) or (ACAA1 and EHHADH and ACOX1)

136. Beta Oxidation of Long Chain Fatty Acid (FAOXC2252053x), EC 4.2.1.74
   (4Z,7Z,10Z,13Z,16Z)-docosapentaenoyl-CoA + CoA + H2O + NAD+ + O2 -> acetyl-CoA + H+ + H2O2 + NADH + (5Z,8Z,11Z,14Z,17Z)-eicosapentaenoyl-CoA  (peroxisome)
   Genes: (ACAA1 and HSD17B4 and ACOX1) or (ACAA1 and EHHADH and ACOX1)

137. Beta Oxidation of Long Chain Fatty Acid (FAOXC2051843x), EC 4.2.1.74
   CoA + H2O + NAD+ + (5Z,8Z,11Z,14Z,17Z)-eicosapentaenoyl-CoA -> acetyl-CoA + H+ + NADH + (6Z,9Z,12Z,15Z)-octadecatetraenoyl-CoA  (peroxisome)
   Genes: (ACAA1 and EHHADH and ACOX1) or (ACAA1 and HSD17B4 and ACOX1)

138. Beta Oxidation of Long Chain Fatty Acid (FAOXC18480x), EC 4.2.1.74
   5 CoA + 5 H2O + 5 NAD+ + O2 + (6Z,9Z,12Z,15Z)-octadecatetraenoyl-CoA -> 5 acetyl-CoA + 5 H+ + H2O2 + 5 NADH + octanoyl-CoA  (peroxisome)
   Genes: (ACAA1 and HSD17B4 and ACOX1) or (ACAA1 and EHHADH and ACOX1)

139. Fatty Acid Beta Oxidation (C8->C6), Peroxisomal (FAOXC8C6x)
   CoA + H2O + NAD+ + O2 + octanoyl-CoA -> acetyl-CoA + H+ + H2O2 + hexanoyl-CoA + NADH  (peroxisome)
   Genes: ACAA1 and EHHADH and HSD17B4 and ACOX1
   Evidence: PMID 11411544

140. Fatty Acid Beta Oxidation (C6->C4), Peroxisomal (FAOXC6C4x)
   CoA + H2O + hexanoyl-CoA + NAD+ + O2 -> acetyl-CoA + butyryl-CoA + H+ + H2O2 + NADH  (peroxisome)
   Genes: ACAA1 and EHHADH and HSD17B4 and ACOX1
   Evidence: PMID 11356164

141. Fatty Acid Beta Oxidation (C18:4->C16:4), Peroxisomal (FAOXC184C164x)
   CoA + H2O + NAD+ + O2 + (6Z,9Z,12Z,15Z)-octadecatetraenoyl-CoA -> acetyl-CoA + H+ + H2O2 + NADH + 4,7,10,13-Hexadecatetraenoyl Coenzyme A  (peroxisome)
   Genes: ACAA1 and EHHADH and HSD17B4 and ACOX1
   Evidence: PMID 20558530

142. Fatty Acid Beta Oxidation (C16:4->C16:5), Peroxisomal (FAOXC164C165x)
   O2 + 4,7,10,13-Hexadecatetraenoyl Coenzyme A -> H2O2 + 2,4,7,10,13-Hexadecapentaenoyl Coenzyme A  (peroxisome)
   Genes: ACOX1
   Evidence: PMID 18536048, 17458872

143. Fatty Acid Beta Oxidation (C16:5->C16:4), Peroxisomal (FAOXC165C164x)
   H+ + NADPH + 2,4,7,10,13-Hexadecapentaenoyl Coenzyme A -> NADP+ + 3,7,10,13-Hexadecatetraenoyl Coenzyme A  (peroxisome)
   Genes: DECR2
   Evidence: PMID 11514237

144. Isomerization (C16:4), Peroxisomal (FAOXC164x)
   3,7,10,13-Hexadecatetraenoyl Coenzyme A -> 2,7,10,13-Hexadecatetraenoyl Coenzyme A  (peroxisome)
   Genes: EHHADH or ECI2
   Evidence: PMID 2303409, 10419495

145. Fatty Acid Beta Oxidation (C16:4->C14:3), Peroxisomal (FAOXC164C143x)
   CoA + H2O + NAD+ + 2,7,10,13-Hexadecatetraenoyl Coenzyme A -> acetyl-CoA + H+ + NADH + 5,8,11-Tetradecatrienoyl Coenzyme A  (peroxisome)
   Genes: ACAA1 and EHHADH and HSD17B4
   Evidence: PMID 7876265, 20558530

146. Fatty Acid Beta Oxidation (C14:3->C12:3), Peroxisomal (FAOXC143C123x)
   CoA + H2O + NAD+ + O2 + 5,8,11-Tetradecatrienoyl Coenzyme A -> acetyl-CoA + H+ + H2O2 + NADH + 3,6,9-Dodecatrienoyl Coenzyme A  (peroxisome)
   Genes: ACAA1 and EHHADH and HSD17B4 and ACOX1
   Evidence: PMID 20558530

147. Isomerization (C12:3), Peroxisomal (FAOXC123x)
   3,6,9-Dodecatrienoyl Coenzyme A -> 2,6,9-Dodecatrienoyl Coenzyme A  (peroxisome)
   Genes: EHHADH or ECI2
   Evidence: PMID 2303409, 10419495

148. Fatty Acid Beta Oxidation (C12:3->C10:2), Peroxisomal (FAOXC123C102x)
   CoA + H2O + NAD+ + 2,6,9-Dodecatrienoyl Coenzyme A -> acetyl-CoA + H+ + NADH + 4,7-Decadienoyl Coenzyme A  (peroxisome)
   Genes: ACAA1 and EHHADH and HSD17B4
   Evidence: PMID 20558530, 20064629

149. Fatty Acid Beta Oxidation (C10:2->C10:3), Peroxisomal (FAOXC102C103x)
   O2 + 4,7-Decadienoyl Coenzyme A -> H2O2 + 2,4,7-Decatrienoyl Coenzyme A  (peroxisome)
   Genes: ACOX1
   Evidence: PMID 18536048, 17458872

150. Fatty Acid Beta Oxidation (C10:3->C10:2), Peroxisomal (FAOXC103C102x)
   H+ + NADPH + 2,4,7-Decatrienoyl Coenzyme A -> NADP+ + 3,7-Decadienoyl Coenzyme A  (peroxisome)
   Genes: DECR2
   Evidence: PMID 11514237

151. Isomerization (C10:2), Peroxisomal (FAOXC102x)
   3,7-Decadienoyl Coenzyme A -> 2,7-Decadienoyl Coenzyme A  (peroxisome)
   Genes: EHHADH or ECI2
   Evidence: PMID 2303409, 10419495

152. Fatty Acid Beta Oxidation (C10:2->C8:1), Peroxisomal (FAOXC102C81x)
   CoA + H2O + NAD+ + 2,7-Decadienoyl Coenzyme A -> acetyl-CoA + H+ + NADH + 5-Octenoyl Coenzyme A  (peroxisome)
   Genes: ACAA1 and EHHADH and HSD17B4
   Evidence: PMID 20558530

153. Fatty Acid Beta Oxidation (C8:1->C6:1), Peroxisomal (FAOXC81C61x)
   CoA + H2O + NAD+ + O2 + 5-Octenoyl Coenzyme A -> acetyl-CoA + H+ + H2O2 + NADH + 3-Hexenoyl Coenzyme A  (peroxisome)
   Genes: ACAA1 and EHHADH and HSD17B4 and ACOX1
   Evidence: PMID 20558530

154. Isomerization (C6:1), Peroxisomal (FAOXC61x)
   3-Hexenoyl Coenzyme A -> (2E)-hexenoyl-CoA  (peroxisome)
   Genes: EHHADH or ECI2
   Evidence: PMID 2303409, 10419495

155. Fatty Acid Beta Oxidation (C6:1->C4:0), Peroxisomal (FAOXC61C4x)
   (2E)-hexenoyl-CoA + CoA + H2O + NAD+ -> acetyl-CoA + butyryl-CoA + H+ + NADH  (peroxisome)
   Genes: ACAA1 and EHHADH and HSD17B4
   Evidence: PMID 20064629

156. Fatty Acid Beta Oxidation (C22:5->C22:6), Peroxisomal (FAOXC225C226x)
   (4Z,7Z,10Z,13Z,16Z)-docosapentaenoyl-CoA + O2 -> H2O2 + 2,4,7,10,13,16-Docosahexenoyl Coenzyme A  (peroxisome)
   Genes: ACOX1
   Evidence: PMID 18536048, 17458872

157. Fatty Acid Beta Oxidation (C22:6->C22:5), Peroxisomal (FAOXC226C225x)
   H+ + NADPH + 2,4,7,10,13,16-Docosahexenoyl Coenzyme A -> NADP+ + 3,7,10,13,16-Docosapentenoyl Coenzyme A  (peroxisome)
   Genes: DECR2
   Evidence: PMID 11514237

158. Isomerization (C22:5), Peroxisomal (FAOXC225x)
   3,7,10,13,16-Docosapentenoyl Coenzyme A -> 2,7,10,13,16-Docosapentenoyl Coenzyme A  (peroxisome)
   Genes: EHHADH or ECI2
   Evidence: PMID 2303409, 10419495

159. Fatty Acid Beta Oxidation (C22:5->C20:4), Peroxisomal (FAOXC225C204x)
   CoA + H2O + NAD+ + 2,7,10,13,16-Docosapentenoyl Coenzyme A -> acetyl-CoA + H+ + NADH + 5,8,11,14-Eicosatetraenoyl Coenzyme A  (peroxisome)
   Genes: ACAA1 and EHHADH and HSD17B4
   Evidence: PMID 20064629

160. Fatty Acid Beta Oxidation (C20:4->C20:5), Peroxisomal (FAOXC204C205x)
   O2 + 5,8,11,14-Eicosatetraenoyl Coenzyme A -> H2O2 + 2,5,8,11,14-Eicosapentaenoyl Coenzyme A  (peroxisome)
   Genes: ACOX1
   Evidence: PMID 18536048, 17458872

161. Fatty Acid Beta Oxidation (C20:5->C18:4), Peroxisomal (FAOXC205C184x)
   CoA + H2O + NAD+ + 2,5,8,11,14-Eicosapentaenoyl Coenzyme A -> acetyl-CoA + H+ + NADH + 3,6,9,12-Octadecatetraenoyl Coenzyme A  (peroxisome)
   Genes: ACAA1 and EHHADH and HSD17B4
   Evidence: PMID 20064629

162. Isomerization (C18:4), Peroxisomal (FAOXC184x)
   3,6,9,12-Octadecatetraenoyl Coenzyme A -> 2,6,9,12-Octadecatetraenoyl Coenzyme A  (peroxisome)
   Genes: EHHADH or ECI2
   Evidence: PMID 2303409, 10419495

163. Fatty Acid Beta Oxidation (C18:4->C16:3), Peroxisomal (FAOXC184C163x)
   CoA + H2O + NAD+ + 2,6,9,12-Octadecatetraenoyl Coenzyme A -> acetyl-CoA + H+ + NADH + 4,7,10-Hexadecatrienoyl Coenzyme A  (peroxisome)
   Genes: ACAA1 and EHHADH and HSD17B4
   Evidence: PMID 20064629

164. Fatty Acid Beta Oxidation (C16:3->C16:4), Peroxisomal (FAOXC163C164x)
   O2 + 4,7,10-Hexadecatrienoyl Coenzyme A -> H2O2 + 2,4,7,10-Hexadecatetraenoyl Coenzyme A  (peroxisome)
   Genes: ACOX1
   Evidence: PMID 18536048, 17458872

165. Fatty Acid Beta Oxidation (C16:4->C16:3), Peroxisomal (FAOXC164C163x)
   H+ + NADPH + 2,4,7,10-Hexadecatetraenoyl Coenzyme A -> NADP+ + 3,7,10-Hexadecatrienoyl Coenzyme A  (peroxisome)
   Genes: DECR2
   Evidence: PMID 11514237

166. Isomerization (C16:3), Peroxisomal (FAOXC163x)
   3,7,10-Hexadecatrienoyl Coenzyme A -> 2,7,10-Hexadecatrienoyl Coenzyme A  (peroxisome)
   Genes: EHHADH or ECI2
   Evidence: PMID 2303409, 10419495

167. Fatty Acid Beta Oxidation (C16:3->C14:2), Peroxisomal (FAOXC163C142x)
   CoA + H2O + NAD+ + 2,7,10-Hexadecatrienoyl Coenzyme A -> acetyl-CoA + H+ + NADH + 5,8-Tetradecadienoyl Coenzyme A  (peroxisome)
   Genes: ACAA1 and EHHADH and HSD17B4
   Evidence: PMID 20558530

168. Fatty Acid Beta Oxidation (C14:2->C12:2), Peroxisomal (FAOXC142C122x)
   CoA + H2O + NAD+ + O2 + 5,8-Tetradecadienoyl Coenzyme A -> acetyl-CoA + H+ + H2O2 + NADH + 3,6-Dodecadienoyl Coenzyme A  (peroxisome)
   Genes: ACAA1 and EHHADH and HSD17B4 and ACOX1
   Evidence: PMID 20558530

169. Isomerization (C12:2), Peroxisomal (FAOXC122x)
   3,6-Dodecadienoyl Coenzyme A -> 2,6-Dodecadienoyl Coenzyme A  (peroxisome)
   Genes: EHHADH or ECI2
   Evidence: PMID 2303409, 10419495

170. Fatty Acid Beta Oxidation (C12:2->C10:1), Peroxisomal (FOAXC122C101x)
   CoA + H2O + NAD+ + 2,6-Dodecadienoyl Coenzyme A -> 4-cis-decenoyl-CoA + acetyl-CoA + H+ + NADH  (peroxisome)
   Genes: ACAA1 and EHHADH and HSD17B4
   Evidence: PMID 20558530

171. RE1519X, EC 1.3.99.13
   4-cis-decenoyl-CoA + FAD <-> 2-trans-4-cis-decadienoyl-CoA + FADH2  (peroxisome)
   Genes: ACOX3 or ACOX1
   Evidence: PMID 10407780, 11356167, 8973539

172. Fatty Acid Beta Oxidation (C10:2->C10:1), Peroxisomal (FAOXC102C101x)
   2-trans-4-cis-decadienoyl-CoA + H+ + NADPH -> NADP+ + trans-3-decenoyl-CoA  (peroxisome)
   Genes: DECR2
   Evidence: PMID 11514237

173. Fatty Acid Beta Oxidation (C10:1->C10:2), Peroxisomal (FAOXC101C102x)
   4-cis-decenoyl-CoA + O2 -> 2-trans-4-cis-decadienoyl-CoA + H2O2  (peroxisome)
   Genes: ACOX1
   Evidence: PMID 18536048, 17458872

174. Beta Oxidation of Long Chain Fatty Acid (FAOXC246226x), EC 4.2.1.74
   (6Z,9Z,12Z,15Z,18Z,21Z)-tetracosahexaenoyl-CoA + CoA + H2O + NAD+ + O2 -> (4Z,7Z,10Z,13Z,16Z,19Z)-docosahexaenoyl-CoA + acetyl-CoA + H+ + H2O2 + NADH  (peroxisome)
   Genes: (ACAA1 and HSD17B4 and ACOX1) or (ACAA1 and EHHADH and ACOX1)

175. Beta Oxidation of Long Chain Fatty Acid (FAOXC226205x), EC 4.2.1.74
   (4Z,7Z,10Z,13Z,16Z,19Z)-docosahexaenoyl-CoA + CoA + H2O + NAD+ -> acetyl-CoA + H+ + NADH + (5Z,8Z,11Z,14Z,17Z)-eicosapentaenoyl-CoA  (peroxisome)
   Genes: (ACAA1 and HSD17B4 and ACOX1) or (ACAA1 and EHHADH and ACOX1)

176. Beta Oxidation of Long Chain Fatty Acid (FAOXC260240x), EC 4.2.1.74
   CoA + H2O + hexacosanoyl-CoA + NAD+ + O2 -> acetyl-CoA + H+ + H2O2 + NADH + tetracosanoyl-CoA  (peroxisome)
   Genes: (ACAA1 and HSD17B4 and ACOX1) or (ACAA1 and EHHADH and ACOX1)

177. Beta Oxidation of Long Chain Fatty Acid (FAOXC240200x), EC 4.2.1.74
   2 CoA + 2 H2O + 2 NAD+ + 2 O2 + tetracosanoyl-CoA -> 2 acetyl-CoA + eicosanoyl-CoA + 2 H+ + 2 H2O2 + 2 NADH  (peroxisome)
   Genes: (ACAA1 and HSD17B4 and ACOX1) or (ACAA1 and EHHADH and ACOX1)

178. Beta Oxidation of Long Chain Fatty Acid (FAOXC200180x), EC 4.2.1.74
   CoA + eicosanoyl-CoA + H2O + NAD+ + O2 -> acetyl-CoA + H+ + H2O2 + NADH + stearoyl-CoA  (peroxisome)
   Genes: (ACAA1 and HSD17B4 and ACOX1) or (ACAA1 and EHHADH and ACOX1)

179. Beta Oxidation of Long Chain Fatty Acid (FAOXC180x), EC 2.3.1.16
   CoA + H2O + NAD+ + O2 + stearoyl-CoA -> acetyl-CoA + H+ + H2O2 + NADH + palmitoyl-CoA  (peroxisome)
   Genes: (ACAA1 and HSD17B4 and ACOX1) or (ACAA1 and EHHADH and ACOX1)

180. Beta Oxidation of Long Chain Fatty Acid (FAOXC16080x), EC 4.2.1.74
   4 CoA + 4 H2O + 4 NAD+ + 4 O2 + palmitoyl-CoA -> 4 acetyl-CoA + 4 H+ + 4 H2O2 + 4 NADH + octanoyl-CoA  (peroxisome)
   Genes: (ACAA1 and HSD17B4 and ACOX1) or (ACAA1 and EHHADH and ACOX1)

181. Palmitoyl Coenzyme A:L-Carnitine O-Palmitoyltransferase (r0437), EC 2.3.1.21
   L-carnitine + palmitoyl-CoA <-> CoA + L-palmitoylcarnitine  (peroxisome)
   Genes: CPT1A and CPT2
   Evidence: PMID 1735445, 1988962, 2355017, 6361812, 7892212

182. Fatty Acid Beta Oxidation (C16->C14), Peroxisomal (FAOXC16C14x)
   CoA + H2O + NAD+ + O2 + palmitoyl-CoA -> acetyl-CoA + H+ + H2O2 + myristoyl-CoA + NADH  (peroxisome)
   Genes: ACAA1 and EHHADH and HSD17B4 and ACOX1
   Evidence: PMID 11411544, 7876265

183. Fatty Acid Beta Oxidation (C14->C12), Peroxisomal (FAOXC14C12x)
   CoA + H2O + myristoyl-CoA + NAD+ + O2 -> acetyl-CoA + H+ + H2O2 + lauroyl-CoA + NADH  (peroxisome)
   Genes: ACAA1 and EHHADH and HSD17B4 and ACOX1
   Evidence: PMID 11411544

184. Fatty Acid Beta Oxidation (C12->C10), Peroxisomal (FAOXC12C10x)
   CoA + H2O + lauroyl-CoA + NAD+ + O2 -> acetyl-CoA + decanoyl-CoA + H+ + H2O2 + NADH  (peroxisome)
   Genes: ACAA1 and EHHADH and HSD17B4 and ACOX1
   Evidence: PMID 11411544

185. Fatty Acid Beta Oxidation (C10->C8), Peroxisomal (FAOXC10C8x)
   CoA + decanoyl-CoA + H2O + NAD+ + O2 -> acetyl-CoA + H+ + H2O2 + NADH + octanoyl-CoA  (peroxisome)
   Genes: ACAA1 and EHHADH and HSD17B4 and ACOX1
   Evidence: PMID 11411544

186. Fatty Acid Beta Oxidation (C24->C22), Peroxisomal (FAOXC24C22x)
   CoA + H2O + NAD+ + O2 + tetracosanoyl-CoA -> acetyl-CoA + docosanoyl-CoA + H+ + H2O2 + NADH  (peroxisome)
   Genes: ACAA1 and EHHADH and HSD17B4 and ACOX1

187. Fatty Acid Beta Oxidation (C22->C20), Peroxisomal (FAOXC22C20x)
   CoA + docosanoyl-CoA + H2O + NAD+ + O2 -> acetyl-CoA + eicosanoyl-CoA + H+ + H2O2 + NADH  (peroxisome)
   Genes: ACAA1 and EHHADH and HSD17B4 and ACOX1
   Evidence: PMID 11124748

188. Heptadecanoate Transport into the Mitochondria (HPDCACRNt), EC 1.1.1.88
   heptadecanoylcarnitine [cytosol] <-> heptadecanoylcarnitine [mitochondria]
   Genes: SLC25A20
   Evidence: PMID 14598172

189. Lecithin-Cholesterol Acyltransferase (LCAT1e), EC 2.3.1.43
   cholesterol + PC-LD pool -> cholesterol-ester pool + 2-lysolecithin pool  (extracellular)
   Genes: LCAT
   Evidence: PMID 11435418, 11966470

190. Transport into the Mitochondria (Carnitine) (LNELDCCRNt), EC 4.4.1.5
   (6Z,9Z)-octadecadienoylcarnitine [cytosol] <-> (6Z,9Z)-octadecadienoylcarnitine [mitochondria]
   Genes: SLC25A20

191. Transport into the Mitochondria (Carnitine) (LNLCCRNt)
   linoleic-carnitine [cytosol] <-> linoleic-carnitine [mitochondria]
   Genes: SLC25A20

192. Carnitine O-Palmitoyltransferase (LNLNCACPT1), EC 2.3.1.21
   L-carnitine + linolenoyl-CoA <-> CoA + Alpha-Linolenyl Carnitine  (cytosol)
   Genes: CPT1A or CPT1C or CPT1B

193. Transport into the Mitochondria (Carnitine) (LNLNCACRNt)
   Alpha-Linolenyl Carnitine [cytosol] <-> Alpha-Linolenyl Carnitine [mitochondria]
   Genes: SLC25A20

194. Transport into the Mitochondria (Carnitine) (LNLNCGCRNt)
   gamma-linolenoylcarnitine [cytosol] <-> gamma-linolenoylcarnitine [mitochondria]
   Genes: SLC25A20

195. Transport into the Mitochondria from Cytosol (Carnitine) (PCRNtm)
   O-propanoylcarnitine [cytosol] <-> O-propanoylcarnitine [mitochondria]
   Genes: SLC25A20
   Evidence: PMID 7654220

196. Peroxisomal Lumped Long Chain Fatty Acid Oxidation (PEROXx), EC 3.1.4.17
   3 CoA + 3 H2O + 3 NAD+ + 2 O2 + Pristanoyl Coenzyme A -> acetyl-CoA + 3 H+ + 2 H2O2 + 3 NADH + 2 propanoyl-CoA + 4,8 Dimethylnonanoyl Coenzyme A  (peroxisome)
   Genes: ACAA1 and ACOX3 and EHHADH and HSD17B4
   Evidence: PMID 11591435, 12814641, 15599942, 1679347, 7487879, 8188243

197. Carnitine Dimethyl Nonanoyl Transferase, Revsible, Peroxisomal (CSNAT2x), EC 2.3.1.7
   L-carnitine + 4,8 Dimethylnonanoyl Coenzyme A <-> CoA + 4,8-dimethylnonanoylcarnitine  (peroxisome)
   Genes: CROT or CRAT
   Evidence: PMID 15464416, 7829107

198. Pentadecanoate Transport into the Mitochondria (PTDCACRNt), EC 4.2.1.17
   pentadecanoylcarnitine [cytosol] <-> pentadecanoylcarnitine [mitochondria]
   Genes: SLC25A20
   Evidence: PMID 14598172

199. Peroxisomal Acyl Coenzyme A Thioesterase (PTE3x)
   H2O + Pristanoyl Coenzyme A -> CoA + H+ + pristanic acid  (peroxisome)
   Genes: ACOT2
   Evidence: PMID 10944470

200. Long-Chain-Fatty-Acid- Coenzyme A Ligase (RE3074X), EC 6.2.1.3
   ATP + CoA + pristanic acid <-> (2S)-pristanoyl-CoA + AMP + PPi  (peroxisome)
   Genes: ACSL4 or ACSL3 or ACSL1 or ACSL5
   Evidence: PMID 11060359, 11356164

201. Peroxisomal Acyl Coenzyme A Thioesterase (PTE4x)
   H2O + phytanoyl-CoA -> CoA + H+ + Phytanate  (peroxisome)
   Genes: ACOT2
   Evidence: PMID 10944470

202. Carnitine Fatty-Acyl Transferase (RTOTAL2CRNCPT1), EC 2.3.1.21
   L-carnitine + R Total 2 Coenzyme A <-> CoA + R Total 2 Carnitine  (cytosol)
   Genes: CPT1A or CPT1C or CPT1B
   Evidence: PMID 1988962

203. R Group Transport into the Mitochondria (RTOTAL2CRNt), EC 1.7.14.1
   R Total 2 Carnitine [cytosol] <-> R Total 2 Carnitine [mitochondria]
   Genes: SLC25A20
   Evidence: PMID 14598172

204. Carnitine Fatty-Acyl Transferase (RTOTAL3CRNCPT1), EC 2.3.1.21
   L-carnitine + R Total 3 Coenzyme A <-> CoA + R Total 3 Carnitine  (cytosol)
   Genes: CPT1A or CPT1C or CPT1B
   Evidence: PMID 1988962

205. R Group Transport into the Mitochondria (RTOTAL3CRNt), EC 5.3.1.6
   R Total 3 Carnitine [cytosol] <-> R Total 3 Carnitine [mitochondria]
   Genes: SLC25A20
   Evidence: PMID 14598172

206. Carnitine Fatty-Acyl Transferase (RTOTALCRNCPT1), EC 2.3.1.21
   L-carnitine + R Total Coenzyme A <-> CoA + R Total Carnitine  (cytosol)
   Genes: CPT1A or CPT1C or CPT1B
   Evidence: PMID 1988962

207. R Group Transport into the Mitochondria (RTOTALCRNt)
   R Total Carnitine [cytosol] <-> R Total Carnitine [mitochondria]
   Genes: SLC25A20
   Evidence: PMID 14598172

208. Transport into the Mitochondria (Carnitine) (STRDNCCRNt), EC 2.4.99.7
   (6Z,9Z,12Z,15Z)-octadecatetraenoylcarnitine [cytosol] <-> (6Z,9Z,12Z,15Z)-octadecatetraenoylcarnitine [mitochondria]
   Genes: SLC25A20

209. Transport into the Mitochondria (Carnitine) (TETPENT3CRNt)
   (9Z,12Z,15Z,18Z,21Z)-tetracosapentaenoylcarnitine [cytosol] <-> (9Z,12Z,15Z,18Z,21Z)-tetracosapentaenoylcarnitine [mitochondria]
   Genes: SLC25A20

210. Transport into the Mitochondria (Carnitine) (TETPENT6CRNt), EC 3.6.1.15
   (6Z,9Z,12Z,15Z,18Z)-tetracosapentaenoylcarnitine [cytosol] <-> (6Z,9Z,12Z,15Z,18Z)-tetracosapentaenoylcarnitine [mitochondria]
   Genes: SLC25A20

211. Transport into the Mitochondria (Carnitine) (TETTET6CRNt)
   (9Z,12Z,15Z,18Z)-tetracosatetraenoylcarnitine [cytosol] <-> (9Z,12Z,15Z,18Z)-tetracosatetraenoylcarnitine [mitochondria]
   Genes: SLC25A20

212. Transport into the Mitochondria (Carnitine) (TMNDNCCRNt), EC 1.11.1.7
   (5Z,8Z,11Z,14Z,17Z)-eicosapentaenoylcarnitine [cytosol] <-> (5Z,8Z,11Z,14Z,17Z)-eicosapentaenoylcarnitine [mitochondria]
   Genes: SLC25A20

213. Palmitoyl Coenzyme A:L-Carnitine O-Palmitoyltransferase (r0440), EC 2.3.1.21
   L-carnitine + linoleoyl-CoA -> CoA + linoleic-carnitine  (peroxisome)
   Genes: CPT1A and CPT2
   Evidence: PMID 1735445, 1988962, 2355017, 6361812, 7892212

214. Long-Chain-Fatty-Acid---Coa Ligase (r1251), EC 6.2.1.3
   ATP + CoA + palmitolate -> AMP + PPi + (2E)-hexadecenoyl-CoA  (endoplasmic reticulum)
   Genes: ACSL4 or ACSL3 or ACSL1 or ACSL5
   Evidence: PMID 8584017

215. Long-Chain-Fatty-Acid---Coa Ligase (r1252), EC 6.2.1.3
   ATP + CoA + palmitolate -> AMP + PPi + (2E)-hexadecenoyl-CoA  (cytosol)
   Genes: ACSL4 or ACSL3 or ACSL1 or ACSL5
   Evidence: PMID 8584017

216. Carnitine O-Palmitoyltransferase (C161CPT12), EC 2.3.1.21
   L-carnitine + (2E)-hexadecenoyl-CoA <-> CoA + hexadecenoylcarnitine(9)  (cytosol)
   Genes: CPT1A or CPT1C or CPT1B

217. C161 Transport into the Mitochondria (C161CRN2t), EC 2.3.1.21
   hexadecenoylcarnitine(9) [cytosol] <-> hexadecenoylcarnitine(9) [mitochondria]
   Genes: SLC25A20

218. Long-Chain-Fatty-Acid---Coa Ligase (r1253), EC 6.2.1.3
   ATP + CoA + 8 H+ + stearidonic acid -> AMP + PPi + stearoyl-CoA  (endoplasmic reticulum)
   Genes: ACSL4 or ACSL3 or ACSL1 or ACSL5
   Evidence: PMID 8584017

219. Long-Chain-Fatty-Acid---Coa Ligase (r1259), EC 6.2.1.3
   ATP + CoA + linolenate -> AMP + gamma-linolenoyl-CoA + PPi  (endoplasmic reticulum)
   Genes: ACSL4 or ACSL3 or ACSL1 or ACSL5
   Evidence: PMID 8584017

220. Long-Chain-Acyl Coenzyme A Dehydrogenase (r1481), EC 2.3.1.86
   3-oxooleoyl-CoA + CoA -> acetyl-CoA + palmitoleoyl-CoA  (mitochondria)
   Genes: (HADHB and ACAA2) or (ACAA1 and HADHB)

221. RE1516X, EC 1.3.99.13
   FAD + linoleoyl-CoA <-> FADH2 + trans,cis,cis-2,9,12-octadecatrienoyl-CoA  (peroxisome)
   Genes: ACOX3 or ACOX1
   Evidence: PMID 10407780, 11356167, 8973539

222. RE1517X, EC 1.3.99.13
   cis,cis-palmito-7,10-dienoyl-CoA + FAD <-> FADH2 + trans,cis,cis-2,7,10-hexadecatrienoyl-CoA  (peroxisome)
   Genes: ACOX3 or ACOX1
   Evidence: PMID 10407780, 11356167, 8973539

223. RE1518X, EC 1.3.99.13
   cis,cis-myristo-5,8-dienoyl-CoA + FAD <-> FADH2 + trans-2-cis,cis-5,8-tetradecatrienoyl-CoA  (peroxisome)
   Genes: ACOX3 or ACOX1
   Evidence: PMID 10407780, 11356167, 8973539

224. Dodecenoyl Coenzyme A Isomerase (RE1573X), EC 5.3.3.8
   cis,cis-3,6-dodecadienoyl-CoA <-> trans,cis-lauro-2,6-dienoyl-CoA  (peroxisome)
   Genes: EHHADH or ECI2
   Evidence: PMID 10407780

225. Long-Chain-Fatty-Acid- Coenzyme A Ligase (RE2912M), EC 6.2.1.3
   ATP + CoA + palmitolate -> AMP + palmitoleoyl-CoA + PPi  (mitochondria)
   Genes: ACSL4 or ACSL3 or ACSL1 or ACSL5
   Evidence: PMID 10479480, 9784915

226. RE2913X, EC 1.3.99.3
   FAD + palmitoleoyl-CoA <-> FADH2 + trans,cis-hexadeca-2,9-dienoyl-CoA  (peroxisome)
   Genes: ACOX3 or ACOX1
   Evidence: PMID 1047780, 11135616, 8973539

227. RE2914X, EC 1.3.99.3
   (7Z)-tetradecenoyl-CoA + FAD <-> FADH2 + trans,cis-myristo-2,7-dienoyl-CoA  (peroxisome)
   Genes: ACOX3 or ACOX1
   Evidence: PMID 1047780, 11135616, 8973539

228. Acyl Coenzyme A Oxidase (RE2998M), EC 1.3.3.6
   cis,cis-myristo-5,8-dienoyl-CoA + O2 -> H2O2 + trans-2-cis,cis-5,8-tetradecatrienoyl-CoA  (mitochondria)
   Genes: ACOX1
   Evidence: PMID 10407780, 7775433

229. Dodecenoyl Coenzyme A Isomerase (RE2999M), EC 5.3.3.8
   trans-2-cis,cis-5,8-tetradecatrienoyl-CoA <-> (3E,5Z,8Z)-Tetradecatrienoyl Coenzyme A  (mitochondria)
   Genes: EHHADH or ECI1 or ECI2
   Evidence: PMID 10407780, 7775433

230. RE3000M, EC 2.3.1.16
   (3E,5Z,8Z)-Tetradecatrienoyl Coenzyme A <-> Trans-2-Cis,Cis-4,8-Tetradecatrienoyl Coenzyme A  (mitochondria)
   Genes: ECH1
   Evidence: PMID 10407780, 7775433

231. 2,4-Dienoyl Coenzyme A Reductase (NADPH) (RE3001M), EC 1.3.1.34
   H+ + NADPH + Trans-2-Cis,Cis-4,8-Tetradecatrienoyl Coenzyme A <-> NADP+ + Trans-3-Cis-8-Tetradecadienoyl Coenzyme A  (mitochondria)
   Genes: DECR1
   Evidence: PMID 10407780, 7775433

232. Dodecenoyl Coenzyme A Isomerase (RE3003M), EC 5.3.3.8
   Trans-2-Cis-8-Tetradecadienoyl Coenzyme A <-> Trans-3-Cis-8-Tetradecadienoyl Coenzyme A  (mitochondria)
   Genes: EHHADH or ECI1 or ECI2
   Evidence: PMID 10407780, 7775433

233. Enoyl Coenzyme A Hydratase (RE3004M), EC 4.2.1.17
   H2O + Trans-2-Cis-8-Tetradecadienoyl Coenzyme A <-> (3S)-3-Hydroxy-Cis-8-Tetradecenoyl Coenzyme A  (mitochondria)
   Genes: HADHA or EHHADH or ECHS1 or HADHB
   Evidence: PMID 10407780, 7775433

234. 3-Hydroxyacyl Coenzyme A Dehydrogenase (RE3005M), EC 1.1.1.35
   NAD+ + (3S)-3-Hydroxy-Cis-8-Tetradecenoyl Coenzyme A <-> H+ + NADH + 3-Oxo-Cis-8-Tetradecenoyl Coenzyme A  (mitochondria)
   Genes: HSD17B10 or EHHADH or HSD17B4 or HADH
   Evidence: PMID 10407780, 7775433

235. Phytanate- Coenzyme A Ligase (RE3075X), EC 6.2.1.24
   ATP + CoA + phytanic acid <-> AMP + PPi + 3(S)-Phytanoyl Coenzyme A  (peroxisome)
   Genes: SLC27A2
   Evidence: PMID 11356164

236. Phytanoyl Coenzyme A Dioxygenase (RE3066X), EC 1.14.11.18
   AKG + O2 + 3(S)-Phytanoyl Coenzyme A -> CO2 + succinate + 3(S)-2-Hydroxyphytanoyl Coenzyme A  (peroxisome)
   Genes: PHYH
   Evidence: PMID 8954107

237. RE3072X, EC 1.2.1.3
   3(S)-2-Hydroxyphytanoyl Coenzyme A <-> 2(S)-pristanal + formyl-CoA  (peroxisome)
   Genes: HACL1
   Evidence: PMID 10468558

238. RE3110R, EC 3.3.2.9
   (6Z,9Z,12Z,15Z)-octadecatetraenoyl-CoA + H+ + malonyl-CoA -> CO2 + CoA + 3-keto-eicosa-8,11,14,17-all-cis-tetraenoyl-CoA  (endoplasmic reticulum)
   Genes: ELOVL5 or ELOVL1 or ELOVL6
   Evidence: PMID 10970790

239. RE3112R, EC 3.1.3.59
   H+ + NADPH + 3-keto-eicosa-8,11,14,17-all-cis-tetraenoyl-CoA <-> NADP+ + 3(S)-hydroxy-all-cis-8,11,14,17-eicosatetraenoyl-CoA  (endoplasmic reticulum)
   Genes: ELOVL1
   Evidence: PMID 10970790

240. RE3113R
   3(S)-hydroxy-all-cis-8,11,14,17-eicosatetraenoyl-CoA <-> H2O + eicosa-(2E,8Z,11Z,14Z,17Z)-pentaenoyl-CoA  (endoplasmic reticulum)
   Genes: ELOVL1
   Evidence: PMID 10970790

241. RE3106R
   H+ + NADPH + eicosa-(2E,8Z,11Z,14Z,17Z)-pentaenoyl-CoA <-> (8Z,11Z,14Z,17Z)-eicosatetraenoyl-CoA + NADP+  (endoplasmic reticulum)
   Genes: ELOVL1
   Evidence: PMID 10970790

242. RE3170R
   (8Z,11Z,14Z,17Z)-eicosatetraenoyl-CoA + H+ + malonyl-CoA -> CO2 + CoA + 3-oxo-docosa-10,13,16,19-all-cis-tetraenoyl-CoA  (endoplasmic reticulum)
   Genes: ELOVL5 or ELOVL1 or ELOVL6
   Evidence: PMID 10970790

243. RE3171R, EC 6.2.1.3
   H+ + NADPH + 3-oxo-docosa-10,13,16,19-all-cis-tetraenoyl-CoA <-> NADP+ + 3(S)-hydroxy-docosa-10,13,16,19-all-cis-tetraenoyl-CoA  (endoplasmic reticulum)
   Genes: ELOVL1
   Evidence: PMID 10970790

244. RE3172R
   3(S)-hydroxy-docosa-10,13,16,19-all-cis-tetraenoyl-CoA <-> H2O + trans,cis,cis,cis,cis-2,10,13,16,19-docosapentaenoyl-CoA  (endoplasmic reticulum)
   Genes: ELOVL1
   Evidence: PMID 10970790

245. RE3169R, EC 1.1.1.35
   H+ + NADPH + trans,cis,cis,cis,cis-2,10,13,16,19-docosapentaenoyl-CoA <-> 10,13,16,19-docosatetraenoyl-CoA + NADP+  (endoplasmic reticulum)
   Genes: ELOVL1
   Evidence: PMID 10970790

246. RE3174R
   10,13,16,19-docosatetraenoyl-CoA + H+ + malonyl-CoA -> CO2 + CoA + 3-oxo-tetracosa-12,15,18,21-all-cis-tetraenoyl-CoA  (endoplasmic reticulum)
   Genes: ELOVL5 or ELOVL1 or ELOVL6
   Evidence: PMID 10970790

247. RE3175R
   H+ + NADPH + 3-oxo-tetracosa-12,15,18,21-all-cis-tetraenoyl-CoA <-> NADP+ + 3(S)-hydroxy-tetracosa-12,15,18,21-all-cis-tetraenoyl-CoA  (endoplasmic reticulum)
   Genes: ELOVL1
   Evidence: PMID 10970790

248. RE3176 (RE3176R)
   3(S)-hydroxy-tetracosa-12,15,18,21-all-cis-tetraenoyl-CoA <-> H2O + trans,cis,cis,cis,cis-2,12,15,18,21-tetracosapentaenoyl-CoA  (endoplasmic reticulum)
   Genes: ELOVL1
   Evidence: PMID 10970790

249. RE3173 (RE3173R)
   H+ + NADPH + trans,cis,cis,cis,cis-2,12,15,18,21-tetracosapentaenoyl-CoA <-> 12,15,18,21-tetracosatetraenoyl-CoA + NADP+  (endoplasmic reticulum)
   Genes: ELOVL1
   Evidence: PMID 10970790

250. RE3120R, EC 1.2.1.48
   (5Z,8Z,11Z,14Z,17Z)-eicosapentaenoyl-CoA + H+ + malonyl-CoA -> CO2 + CoA + 3-oxo-docosa-7,10,13,16,19-all-cis-pentaenoyl-CoA  (endoplasmic reticulum)
   Genes: ELOVL5 or ELOVL1 or ELOVL6
   Evidence: PMID 10970790

251. RE3121R, EC 6.2.1.24
   H+ + NADPH + 3-oxo-docosa-7,10,13,16,19-all-cis-pentaenoyl-CoA <-> NADP+ + 3(S)-hydroxy-docosa-7,10,13,16,19-all-cis-pentaenoyl-CoA  (endoplasmic reticulum)
   Genes: ELOVL1
   Evidence: PMID 10970790

252. RE3122R, EC 1.2.1.48
   3(S)-hydroxy-docosa-7,10,13,16,19-all-cis-pentaenoyl-CoA <-> H2O + 2-trans-7,10,13,16,19-all-cis-docosahexaenoyl-CoA  (endoplasmic reticulum)
   Genes: ELOVL1
   Evidence: PMID 10970790

253. RE3119R, EC 1.14.11.18
   H+ + NADPH + 2-trans-7,10,13,16,19-all-cis-docosahexaenoyl-CoA <-> (7Z,10Z,13Z,16Z,19Z)-docosapentaenoyl-CoA + NADP+  (endoplasmic reticulum)
   Genes: ELOVL1
   Evidence: PMID 10970790

254. RE3147R
   (4Z,7Z,10Z,13Z,16Z,19Z)-docosahexaenoyl-CoA + 3 H+ + NADPH <-> (7Z,10Z,13Z,16Z)-docosatetraenoyl-CoA + NADP+  (endoplasmic reticulum)
   Genes: ELOVL1
   Evidence: PMID 10970790

255. RE3148C
   (7Z,10Z,13Z,16Z)-docosatetraenoyl-CoA + malonyl-CoA -> 3-oxo-tetracosa-9,12,15,18,21-all-cis-pentaenoyl-CoA + CO2 + CoA + H+  (cytosol)
   Genes: ELOVL5 or ELOVL6
   Evidence: PMID 10970790

256. RE3161R
   H+ + linoleoyl-CoA + malonyl-CoA -> CO2 + CoA + 3-oxoeicosa-cis,cis-11,14-dienoyl-CoA  (endoplasmic reticulum)
   Genes: ELOVL5 or ELOVL1 or ELOVL6
   Evidence: PMID 10970790

257. RE3162R
   H+ + NADPH + 3-oxoeicosa-cis,cis-11,14-dienoyl-CoA <-> NADP+ + (3S)-hydroxy-eicosa-cis,cis-11,14-dienoyl-CoA  (endoplasmic reticulum)
   Genes: ELOVL1
   Evidence: PMID 10970790

258. RE3163R
   (3S)-hydroxy-eicosa-cis,cis-11,14-dienoyl-CoA <-> H2O + trans,cis,cis-2,11,14-eicosatrienoyl-CoA  (endoplasmic reticulum)
   Genes: ELOVL1
   Evidence: PMID 10970790

259. RE3164R
   H+ + NADPH + trans,cis,cis-2,11,14-eicosatrienoyl-CoA <-> (11Z,14Z)-eicosadienoyl-CoA + NADP+  (endoplasmic reticulum)
   Genes: ELOVL1
   Evidence: PMID 10970790